One subsystem of Tepidimicrobiaceae_MAG_02_testmultiplegenomes (TheMEMOLab/SalmonMicrobialGenomeAtlas_SMGA), a genome-scale metabolic model of an organism or community that the file does not name: 52 reactions and 7 genes.

1. 10-methyl-3-hydroxy-dodecanoyl-ACP hydro-lyase
   10-methyl-3-hydroxy-dodecanoyl-ACP → 10-methyl-trans-dodec-2-enoyl-ACP + H2O  (cytosol)
   Genes: Tepidimicrobiaceae_MAG_02__testmultiplegenomes.RAST.CDS.841

2. 11-methyl-3-hydroxy-dodecanoyl-ACP hydro-lyase
   11-methyl-3-hydroxy-dodecanoyl-ACP → 11-methyl-trans-dodec-2-enoyl-ACP + H2O  (cytosol)
   Genes: Tepidimicrobiaceae_MAG_02__testmultiplegenomes.RAST.CDS.841

3. 3-hydroxyacyl-[acyl-carrier-protein] dehydratase (n-C12:1), EC 4.2.1.61
   (R)-3-hydroxy-cis-dodec-5-enoyl-[acyl-carrier protein] → H2O + trans-3-cis-5-dodecenoyl-[acyl-carrier protein]  (cytosol)
   Genes: Tepidimicrobiaceae_MAG_02__testmultiplegenomes.RAST.CDS.841

4. 3-hydroxyacyl-[acyl-carrier-protein] dehydratase (n-C14:1), EC 4.2.1.61
   (R)-3-hydroxy-cis-myristol-7-eoyl-[acyl-carrier protein] → H2O + trans-3-cis-7-myristoleoyl-[acyl-carrier protein]  (cytosol)
   Genes: Tepidimicrobiaceae_MAG_02__testmultiplegenomes.RAST.CDS.841

5. 14-methyl-3-hydroxy-hexa-decanoyl-ACP hydro-lyase
   14-methyl-3-hydroxy-hexa-decanoyl-ACP → 14-methyl-trans-hexa-dec-2-enoyl-ACP + H2O  (cytosol)
   Genes: Tepidimicrobiaceae_MAG_02__testmultiplegenomes.RAST.CDS.841

6. 15-methyl-3-hydroxy-hexa-decanoyl-ACP hydro-lyase
   15-methyl-3-hydroxy-hexa-decanoyl-ACP → 15-methyl-trans-hexa-dec-2-enoyl-ACP + H2O  (cytosol)
   Genes: Tepidimicrobiaceae_MAG_02__testmultiplegenomes.RAST.CDS.841

7. 4-methyl-3-hydroxy-hexanoyl-ACP hydro-lyase
   4-methyl-3-hydroxy-hexanoyl-ACP → 4-methyl-trans-hex-2-enoyl-ACP + H2O  (cytosol)
   Genes: Tepidimicrobiaceae_MAG_02__testmultiplegenomes.RAST.CDS.841

8. 5-methyl-3-hydroxy-hexanoyl-ACP hydro-lyase
   5-methyl-3-hydroxy-hexanoyl-ACP → 5-methyl-trans-hex-2-enoyl-ACP + H2O  (cytosol)
   Genes: Tepidimicrobiaceae_MAG_02__testmultiplegenomes.RAST.CDS.841

9. 7-methyl-3-hydroxy-octanoyl-ACP hydro-lyase
   7-methyl-3-hydroxy-octanoyl-ACP → 7-methyl-trans-oct-2-enoyl-ACP + H2O  (cytosol)
   Genes: Tepidimicrobiaceae_MAG_02__testmultiplegenomes.RAST.CDS.841

10. beta-ketoacyl-ACP synthase, EC 2.3.1.-, 2.3.1.179, 2.3.1.180
   Acetyl-ACP + H+ + Malonyl-[acyl-carrier protein] → acyl carrier protein + Acetoacetyl-ACP + CO2  (cytosol)
   Genes: Tepidimicrobiaceae_MAG_02__testmultiplegenomes.RAST.CDS.835

11. acyl-[acyl-carrier-protein] synthetase  (n-C14:1), EC 6.2.1.20
   acyl carrier protein + ATP + tetradecenoate (n-C14:1) → AMP + Diphosphate + cis-tetradec-7-enoyl-[acyl-carrier protein] (n-C14:1)  (cytosol)
   Genes: Tepidimicrobiaceae_MAG_02__testmultiplegenomes.RAST.CDS.2808 or Tepidimicrobiaceae_MAG_02__testmultiplegenomes.RAST.CDS.836

12. acyl-[acyl-carrier-protein] synthetase  (n-C16:1)
   acyl carrier protein + ATP + Hexadecenoate (n-C16:1) → AMP + cis-hexadec-9-enoyl-[acyl-carrier protein] (n-C16:1) + Diphosphate  (cytosol)
   Genes: Tepidimicrobiaceae_MAG_02__testmultiplegenomes.RAST.CDS.836 or Tepidimicrobiaceae_MAG_02__testmultiplegenomes.RAST.CDS.2808

13. acyl-[acyl-carrier-protein] synthetase  (n-C12:0), EC 6.2.1.
   acyl carrier protein + ATP + laurate → AMP + Dodecanoyl-ACP (n-C12:0ACP) + Diphosphate  (cytosol)
   Genes: Tepidimicrobiaceae_MAG_02__testmultiplegenomes.RAST.CDS.2808 or Tepidimicrobiaceae_MAG_02__testmultiplegenomes.RAST.CDS.836

14. 3-oxoacyl-[acyl-carrier-protein] synthase (n-C14:0), EC 2.3.1.86
   Dodecanoyl-ACP (n-C12:0ACP) + H+ + Malonyl-[acyl-carrier protein] → 3-Oxotetradecanoyl-[acyl-carrier protein] + acyl carrier protein + CO2  (cytosol)
   Genes: Tepidimicrobiaceae_MAG_02__testmultiplegenomes.RAST.CDS.835

15. 3-oxoacyl-[acyl-carrier-protein] reductase (n-C14:0), EC 1.1.1.100, 2.3.1.-, 2.3.1.85
   3-Oxotetradecanoyl-[acyl-carrier protein] + H+ + NADPH ⇌ (R)-3-Hydroxytetradecanoyl-[acyl-carrier protein] + NADP+  (cytosol)
   Genes: Tepidimicrobiaceae_MAG_02__testmultiplegenomes.RAST.CDS.837

16. 3-hydroxyacyl-[acyl-carrier-protein] dehydratase (n-C14:0), EC 2.3.1.-, 2.3.1.85, 2.3.1.86
   (R)-3-Hydroxytetradecanoyl-[acyl-carrier protein] → H2O + trans-Tetradec-2-enoyl-[acyl-carrier protein]  (cytosol)

17. enoyl-[acyl-carrier-protein] reductase (NADH) (n-C14:0), EC 2.3.1.-
   H+ + NADH + trans-Tetradec-2-enoyl-[acyl-carrier protein] → Myristoyl-ACP (n-C14:0ACP) + NAD+  (cytosol)
   Genes: Tepidimicrobiaceae_MAG_02__testmultiplegenomes.RAST.CDS.839

18. 3-oxoacyl-[acyl-carrier-protein] synthase (n-C16:0), EC 2.3.1.86
   H+ + Malonyl-[acyl-carrier protein] + Myristoyl-ACP (n-C14:0ACP) → 3-Oxohexadecanoyl-[acyl-carrier protein] + acyl carrier protein + CO2  (cytosol)
   Genes: Tepidimicrobiaceae_MAG_02__testmultiplegenomes.RAST.CDS.835

19. 3-oxoacyl-[acyl-carrier-protein] reductase (n-C16:0), EC 1.1.1.100, 2.3.1.-, 2.3.1.85
   3-Oxohexadecanoyl-[acyl-carrier protein] + H+ + NADPH ⇌ R-3-hydroxypalmitoyl-[acyl-carrier protein] + NADP+  (cytosol)
   Genes: Tepidimicrobiaceae_MAG_02__testmultiplegenomes.RAST.CDS.837

20. 3-hydroxyacyl-[acyl-carrier-protein] dehydratase (n-C16:0), EC 2.3.1.-, 2.3.1.85, 2.3.1.86
   R-3-hydroxypalmitoyl-[acyl-carrier protein] → H2O + trans-Hexadec-2-enoyl-[acyl-carrier protein]  (cytosol)
   Genes: Tepidimicrobiaceae_MAG_02__testmultiplegenomes.RAST.CDS.841

21. enoyl-[acyl-carrier-protein] reductase (NADH) (n-C16:0), EC 1.3.1.9
   H+ + NADH + trans-Hexadec-2-enoyl-[acyl-carrier protein] → NAD+ + Palmitoyl-ACP (n-C16:0ACP)  (cytosol)
   Genes: Tepidimicrobiaceae_MAG_02__testmultiplegenomes.RAST.CDS.839

22. 3-oxoacyl-[acyl-carrier-protein] synthase (n-C18:0), EC 2.3.1.41
   H+ + Malonyl-[acyl-carrier protein] + Palmitoyl-ACP (n-C16:0ACP) → 3-Oxooctadecanoyl-[acyl-carrier protein] + acyl carrier protein + CO2  (cytosol)
   Genes: Tepidimicrobiaceae_MAG_02__testmultiplegenomes.RAST.CDS.835

23. 3-oxoacyl-[acyl-carrier-protein] reductase (n-C18:0), EC 1.1.1.100
   3-Oxooctadecanoyl-[acyl-carrier protein] + H+ + NADPH ⇌ (R)-3-Hydroxyoctadecanoyl-[acyl-carrier protein] + NADP+  (cytosol)
   Genes: Tepidimicrobiaceae_MAG_02__testmultiplegenomes.RAST.CDS.837

24. 3-hydroxyacyl-[acyl-carrier-protein] dehydratase (n-C18:0), EC 2.3.1.-, 4.2.1.-, 4.2.1.61
   (R)-3-Hydroxyoctadecanoyl-[acyl-carrier protein] → H2O + trans-octadec-2-enoyl-[acyl-carrier protein]  (cytosol)
   Genes: Tepidimicrobiaceae_MAG_02__testmultiplegenomes.RAST.CDS.841

25. enoyl-[acyl-carrier-protein] reductase (NADH) (n-C18:0), EC 1.3.1.9
   H+ + NADH + trans-octadec-2-enoyl-[acyl-carrier protein] → NAD+ + Octadecanoyl-ACP (n-C18:0ACP)  (cytosol)
   Genes: Tepidimicrobiaceae_MAG_02__testmultiplegenomes.RAST.CDS.839

26. enoyl-[acyl-carrier-protein] reductase (NADPH) (n-C18:0), EC 1.3.1.10
   H+ + NADPH + trans-octadec-2-enoyl-[acyl-carrier protein] → NADP+ + Octadecanoyl-ACP (n-C18:0ACP)  (cytosol)
   Genes: Tepidimicrobiaceae_MAG_02__testmultiplegenomes.RAST.CDS.925

27. acyl-[acyl-carrier-protein] synthetase  (n-C10:0), EC 6.2.1.20
   acyl carrier protein + ATP + Decanoate (n-C10:0) → AMP + Decanoyl-ACP (n-C10:0ACP) + Diphosphate  (cytosol)
   Genes: Tepidimicrobiaceae_MAG_02__testmultiplegenomes.RAST.CDS.836 or Tepidimicrobiaceae_MAG_02__testmultiplegenomes.RAST.CDS.2808

28. 3-oxoacyl-[acyl-carrier-protein] synthase (n-C12:0), EC 2.3.1.86
   Decanoyl-ACP (n-C10:0ACP) + H+ + Malonyl-[acyl-carrier protein] → 3-Oxododecanoyl-[acyl-carrier protein] + acyl carrier protein + CO2  (cytosol)
   Genes: Tepidimicrobiaceae_MAG_02__testmultiplegenomes.RAST.CDS.835

29. 3-oxoacyl-[acyl-carrier-protein] reductase (n-C12:0), EC 1.1.1.100, 2.3.1.-, 2.3.1.85
   3-Oxododecanoyl-[acyl-carrier protein] + H+ + NADPH ⇌ (R)-3-Hydroxydodecanoyl-[acyl-carrier protein] + NADP+  (cytosol)
   Genes: Tepidimicrobiaceae_MAG_02__testmultiplegenomes.RAST.CDS.837

30. 3-hydroxyacyl-[acyl-carrier-protein] dehydratase (n-C12:0), EC 2.3.1.-, 2.3.1.85, 2.3.1.86
   (R)-3-Hydroxydodecanoyl-[acyl-carrier protein] → H2O + trans-Dodec-2-enoyl-[acyl-carrier protein]  (cytosol)
   Genes: Tepidimicrobiaceae_MAG_02__testmultiplegenomes.RAST.CDS.841

31. enoyl-[acyl-carrier-protein] reductase (NADH) (n-C12:0), EC 2.3.1.-
   H+ + NADH + trans-Dodec-2-enoyl-[acyl-carrier protein] → Dodecanoyl-ACP (n-C12:0ACP) + NAD+  (cytosol)
   Genes: Tepidimicrobiaceae_MAG_02__testmultiplegenomes.RAST.CDS.839

32. enoyl-[acyl-carrier-protein] reductase (NADPH) (n-C12:0), EC 2.3.1.86
   H+ + NADPH + trans-Dodec-2-enoyl-[acyl-carrier protein] → Dodecanoyl-ACP (n-C12:0ACP) + NADP+  (cytosol)
   Genes: Tepidimicrobiaceae_MAG_02__testmultiplegenomes.RAST.CDS.925

33. enoyl-[acyl-carrier-protein] reductase (NADPH) (n-C14:0), EC 2.3.1.86
   H+ + NADPH + trans-Tetradec-2-enoyl-[acyl-carrier protein] → Myristoyl-ACP (n-C14:0ACP) + NADP+  (cytosol)
   Genes: Tepidimicrobiaceae_MAG_02__testmultiplegenomes.RAST.CDS.925

34. 3-oxoacyl-[acyl-carrier-protein] reductase (n-C4:0), EC 1.1.1.100
   Acetoacetyl-ACP + H+ + NADPH ⇌ (3R)-3-Hydroxyacyl-[acyl-carrier protein] + NADP+  (cytosol)
   Genes: Tepidimicrobiaceae_MAG_02__testmultiplegenomes.RAST.CDS.837

35. 3-hydroxyacyl-[acyl-carrier-protein] dehydratase (n-C4:0), EC 4.2.1.58
   (3R)-3-Hydroxyacyl-[acyl-carrier protein] → But-2-enoyl-[acyl-carrier protein] + H2O  (cytosol)
   Genes: Tepidimicrobiaceae_MAG_02__testmultiplegenomes.RAST.CDS.841

36. enoyl-[acyl-carrier-protein] reductase (NADH) (n-C4:0), EC 2.3.1.-
   But-2-enoyl-[acyl-carrier protein] + H+ + NADH → Butyryl-ACP (n-C4:0ACP) + NAD+  (cytosol)
   Genes: Tepidimicrobiaceae_MAG_02__testmultiplegenomes.RAST.CDS.839

37. 3-oxoacyl-[acyl-carrier-protein] synthase (n-C6:0), EC 2.3.1.86
   Butyryl-ACP (n-C4:0ACP) + H+ + Malonyl-[acyl-carrier protein] → 3-Oxohexanoyl-[acyl-carrier protein] + acyl carrier protein + CO2  (cytosol)
   Genes: Tepidimicrobiaceae_MAG_02__testmultiplegenomes.RAST.CDS.835

38. 3-oxoacyl-[acyl-carrier-protein] reductase (n-C6:0), EC 1.1.1.100, 2.3.1.-, 2.3.1.85
   3-Oxohexanoyl-[acyl-carrier protein] + H+ + NADPH ⇌ (R)-3-Hydroxyhexanoyl-[acyl-carrier protein] + NADP+  (cytosol)
   Genes: Tepidimicrobiaceae_MAG_02__testmultiplegenomes.RAST.CDS.837

39. 3-hydroxyacyl-[acyl-carrier-protein] dehydratase (n-C6:0), EC 2.3.1.-, 2.3.1.85, 2.3.1.86
   (R)-3-Hydroxyhexanoyl-[acyl-carrier protein] → H2O + trans-Hex-2-enoyl-[acyl-carrier protein]  (cytosol)
   Genes: Tepidimicrobiaceae_MAG_02__testmultiplegenomes.RAST.CDS.841

40. enoyl-[acyl-carrier-protein] reductase (NADH) (n-C6:0), EC 2.3.1.-
   H+ + NADH + trans-Hex-2-enoyl-[acyl-carrier protein] → Hexanoyl-ACP (n-C6:0ACP) + NAD+  (cytosol)
   Genes: Tepidimicrobiaceae_MAG_02__testmultiplegenomes.RAST.CDS.839

41. 3-oxoacyl-[acyl-carrier-protein] synthase (n-C8:0), EC 2.3.1.86
   H+ + Hexanoyl-ACP (n-C6:0ACP) + Malonyl-[acyl-carrier protein] → 3-Oxooctanoyl-[acyl-carrier protein] + acyl carrier protein + CO2  (cytosol)
   Genes: Tepidimicrobiaceae_MAG_02__testmultiplegenomes.RAST.CDS.835

42. 3-oxoacyl-[acyl-carrier-protein] reductase (n-C8:0), EC 1.1.1.100, 2.3.1.-, 2.3.1.85
   3-Oxooctanoyl-[acyl-carrier protein] + H+ + NADPH ⇌ (R)-3-Hydroxyoctanoyl-[acyl-carrier protein] + NADP+  (cytosol)
   Genes: Tepidimicrobiaceae_MAG_02__testmultiplegenomes.RAST.CDS.837

43. 3-hydroxyacyl-[acyl-carrier-protein] dehydratase (n-C8:0), EC 2.3.1.-, 2.3.1.85, 2.3.1.86
   (R)-3-Hydroxyoctanoyl-[acyl-carrier protein] → H2O + trans-Oct-2-enoyl-[acyl-carrier protein]  (cytosol)
   Genes: Tepidimicrobiaceae_MAG_02__testmultiplegenomes.RAST.CDS.841

44. enoyl-[acyl-carrier-protein] reductase (NADH) (n-C8:0), EC 2.3.1.-
   H+ + NADH + trans-Oct-2-enoyl-[acyl-carrier protein] → NAD+ + Octanoyl-ACP (n-C8:0ACP)  (cytosol)
   Genes: Tepidimicrobiaceae_MAG_02__testmultiplegenomes.RAST.CDS.839

45. 3-oxoacyl-[acyl-carrier-protein] synthase (n-C10:0), EC 2.3.1.86
   H+ + Malonyl-[acyl-carrier protein] + Octanoyl-ACP (n-C8:0ACP) → 3-Oxodecanoyl-[acyl-carrier protein] + acyl carrier protein + CO2  (cytosol)
   Genes: Tepidimicrobiaceae_MAG_02__testmultiplegenomes.RAST.CDS.835

46. 3-oxoacyl-[acyl-carrier-protein] reductase (n-C10:0), EC 1.1.1.100, 2.3.1.-, 2.3.1.85
   3-Oxodecanoyl-[acyl-carrier protein] + H+ + NADPH ⇌ (R)-3-Hydroxydecanoyl-[acyl-carrier protein] + NADP+  (cytosol)
   Genes: Tepidimicrobiaceae_MAG_02__testmultiplegenomes.RAST.CDS.837

47. 3-hydroxyacyl-[acyl-carrier-protein] dehydratase (n-C10:0), EC 2.3.1.-, 2.3.1.85, 2.3.1.86
   (R)-3-Hydroxydecanoyl-[acyl-carrier protein] → H2O + trans-Dec-2-enoyl-[acyl-carrier protein]  (cytosol)

48. enoyl-[acyl-carrier-protein] reductase (NADH) (n-C10:0), EC 2.3.1.-
   H+ + NADH + trans-Dec-2-enoyl-[acyl-carrier protein] → Decanoyl-ACP (n-C10:0ACP) + NAD+  (cytosol)
   Genes: Tepidimicrobiaceae_MAG_02__testmultiplegenomes.RAST.CDS.839

49. enoyl-[acyl-carrier-protein] reductase (NADPH) (n-C10:0), EC 2.3.1.86
   H+ + NADPH + trans-Dec-2-enoyl-[acyl-carrier protein] → Decanoyl-ACP (n-C10:0ACP) + NADP+  (cytosol)
   Genes: Tepidimicrobiaceae_MAG_02__testmultiplegenomes.RAST.CDS.925

50. enoyl-[acyl-carrier-protein] reductase (NADPH) (n-C8:0), EC 2.3.1.86
   H+ + NADPH + trans-Oct-2-enoyl-[acyl-carrier protein] → NADP+ + Octanoyl-ACP (n-C8:0ACP)  (cytosol)
   Genes: Tepidimicrobiaceae_MAG_02__testmultiplegenomes.RAST.CDS.925

51. enoyl-[acyl-carrier-protein] reductase (NADPH) (n-C6:0), EC 2.3.1.86
   H+ + NADPH + trans-Hex-2-enoyl-[acyl-carrier protein] → Hexanoyl-ACP (n-C6:0ACP) + NADP+  (cytosol)
   Genes: Tepidimicrobiaceae_MAG_02__testmultiplegenomes.RAST.CDS.925

52. enoyl-[acyl-carrier-protein] reductase (NADPH) (n-C4:0), EC 2.3.1.86
   But-2-enoyl-[acyl-carrier protein] + H+ + NADPH → Butyryl-ACP (n-C4:0ACP) + NADP+  (cytosol)
   Genes: Tepidimicrobiaceae_MAG_02__testmultiplegenomes.RAST.CDS.925

Genes: Tepidimicrobiaceae_MAG_02__testmultiplegenomes.RAST.CDS.841, Tepidimicrobiaceae_MAG_02__testmultiplegenomes.RAST.CDS.837, Tepidimicrobiaceae_MAG_02__testmultiplegenomes.RAST.CDS.835, Tepidimicrobiaceae_MAG_02__testmultiplegenomes.RAST.CDS.2808, Tepidimicrobiaceae_MAG_02__testmultiplegenomes.RAST.CDS.836, Tepidimicrobiaceae_MAG_02__testmultiplegenomes.RAST.CDS.839, Tepidimicrobiaceae_MAG_02__testmultiplegenomes.RAST.CDS.925

Subsystem: Fatty acid synthesis